One subsystem of AB141P03Balanced (celawson87/reverseEcology), a genome-scale metabolic model of an organism or community that the file does not name: 3 reactions and 1 gene.

1. D-Glucose-6-phosphate ketol-isomerase, EC 5.3.1.9
   D-glucose-6-phosphate <=> D-fructose-6-phosphate  (cytoplasm)
   Genes: kb|g.236179.CDS.634

2. beta-D-Glucose 6-phosphate ketol-isomerase, EC 5.3.1.9
   beta-D-Glucose 6-phosphate <=> D-fructose-6-phosphate  (cytoplasm)
   Genes: kb|g.236179.CDS.634

3. alpha-D-Glucose 6-phosphate ketol-isomerase, EC 5.1.3.15, 5.3.1.9
   D-glucose-6-phosphate <=> beta-D-Glucose 6-phosphate  (cytoplasm)
   Genes: kb|g.236179.CDS.634

Subsystem: Glycolysis and Gluconeogenesis, including Archaeal enzymes|Formaldehyde assimilation: Ribulose monophosphate pathway|Glycolysis and Gluconeogenesis|Sucrose Metabolism